Organism: Campylobacter showae CSUNSWCD
Category: Metabolite Pathway / Metabolic
Propagated by homology from SMP0000791

Description:
L-Alanine is an essential component of both proteins and Peptidoglycan. Peptidoglycan also contain about three molecules of D-alanine for every L-alanine, comprising of only about 10% of the total alanine synthesized flowing into peptidoglycan. (More info can be found at L-alanine metabolism pathway: PW000788 or SMP0000810) In this pathway, D-amino acid dehydrogenase degrades D-alanine to form pyruvate, pyruvate then serving as a source of carbon for central metabolism. D-alanine can be formed by either biosynthetic alanine racemase or catabolic alanine racemase. D-alanine is required for forming cell wall peptidoglycan (murein). D-alanine is metabolized by ATP driven D-alanine ligase A and B resulting in D-alanyl-D-alanine. This product is incorporated into peptidoglycan biosynthesis.

Pathway: D-Alanine Metabolism (SMP0379479)